model_delbrueckii (saranicolesousa/S4WC): Fatty Acid Degradation
Organism: an organism or community that the file does not name
4 reactions and 3 genes.
The model file names no subsystems; reactions are grouped by the subsystem or pathway that their identifiers have in BiGG, VMH, KEGG or MetaCyc, so a group may be only a fragment of its pathway.

1. (S)-3-Hydroxybutanoyl-CoA:NAD+ oxidoreductase (1.1.1.35) (UF00137_X), EC 1.1.1.211, 2.3.1.16
   (R)-3-hydroxy-butanoyl-CoA + NAD(1-) → acetoacetyl-CoA(4-) + H+ + NADH(2-)  (peroxisome)
   Genes: CCE92266 or CCE93041

2. acetyl-CoA:acetyl-CoA C-acetyltransferase (2.3.1.9) (UF01058_X)
   2 acetyl-CoA(4-) ⇌ acetoacetyl-CoA(4-) + coenzyme A(4-)  (peroxisome)
   Genes: CCE90286

3. palmitoyl-CoA:electron-transfer flavoprotein 2.3-oxidoreductase (1.3.8.7|1.3.8.8|1.3.8.9) (UF00680_M)
   palmitoyl-CoA(4-) + FAD(3-) + H+ → (2E)-hexadecenoyl-CoA + FADH2(2-)  (mitochondrion)

4. acetyl-CoA:acetyl-CoA C-acetyltransferase (2.3.1.9) (UF01058_C)
   2 acetyl-CoA(4-) ⇌ acetoacetyl-CoA(4-) + coenzyme A(4-)  (cytosol)
   Genes: CCE90286